One subsystem of model_modified (SysBioChalmers/EnzymeConstrained_humanModels), a genome-scale metabolic model of Homo sapiens: 9 reactions and 3 genes.

- 4-hydroxyphenylpyruvate + H+ + NADH -> NAD+ + 4-hydroxyphenyllactate in the mitochondria. 3- (4-Hydroxyphenyl-)Lactate Formation (EC 1.1.1.222, 1.1.1.237), no gene assigned. PMID 11583838, 12232327.
- 4-hydroxyphenyllactate -> H2O + 4-coumarate in the mitochondria. 4-Hydroxycinnamate Formation (EC 4.2.1.-), no gene assigned. PMID 11583838, 12232327.
- ATP + CoA + 4-coumarate -> AMP + PPi + 4-coumaroyl-CoA in the mitochondria. P-Coumaroyl Coenzyme A Formation (EC 6.2.1.12), no gene assigned. PMID 11583838, 12232327.
- CoA + H2O + NAD+ + 4-coumaroyl-CoA -> acetyl-CoA + H+ + NADH + 4-hydroxybenzoyl-CoA in the mitochondria. 4-Hydroxybenzoyl Coenzyme A Formation, no gene assigned. PMID 11583838, 12232327.
- H2O + 4-hydroxybenzoyl-CoA -> 4-hydroxybenzoate + CoA + H+ in the mitochondria. 4-Hydroxybenzoate Formation (EC 3.1.2.23), no gene assigned. PMID 11583838, 12232327.
- 2-methoxy-6-(all-trans-decaprenyl)phenol + O2 -> H2O + 2-Decaprenyl-6-Methoxy-1,4-Benzoquinone in the mitochondria. Ubiquinone Biosynthesis Monooxgenase Coq6, encoded by COQ6. PMID 11051212, 1965190, 7380842.
- SAM + 2-Decaprenyl-6-Methoxy-1,4-Benzoquinone -> H+ + SAH + 2-Decaprenyl-6-Methoxy-3-Methyl-1,4-Benzoquinone in the mitochondria. Ubiquinone Biosynthesis Methyltransferase Coq5, no gene assigned. PMID 10777520, 1965190, 7380842.
- H+ + NADPH + O2 + 2-Decaprenyl-6-Methoxy-3-Methyl-1,4-Benzoquinone -> H2O + NADP+ + 2-Decaprenyl-5-Hydroxy-6-Methoxy-3-Methyl-1,4-Benzoquinone in the mitochondria. Ubiquinone Biosynthesis Coq7 (EC 3.1.1.1), encoded by COQ7. PMID 11051212, 1965190, 7380842.
- SAM + 2-Decaprenyl-5-Hydroxy-6-Methoxy-3-Methyl-1,4-Benzoquinone -> H+ + SAH + ubiquinone in the mitochondria. Methyltransferase Coq3, encoded by COQ3. PMID 10777520, 11051212, 1965190, 7380842.

Subsystem: Ubiquinone synthesis